KBase model GCF_000495935.2: Histidine metabolism
Organism: Elizabethkingia anophelis NUHP1
15 reactions and 13 genes.
The model file names no subsystems; reactions are grouped by the subsystem or pathway that their identifiers have in BiGG, VMH, KEGG or MetaCyc, so a group may be only a fragment of its pathway.

reaction | equation | compartment | EC | gene rule | PMID
5-Amino-2-oxopentanoate:2-oxoglutarate aminotransferase | 2-Oxoglutarate + L-histidinol-phosphate <-> L-Glutamate + imidazole acetol-phosphate | cytosol | 2.6.1.9 | BD94_RS06630 | -
N-Formimino-L-glutamate formiminohydrolase | L-Glutamate + Formamide -> H2O + N-Formimino-L-glutamate | cytosol | 3.5.3.8 | BD94_RS01640 | -
1-(5-phospho-D-ribosyl)-ATP:diphosphate phospho-alpha-D-ribosyl-transferase | ATP + PRPP -> PPi + H+ + Phosphoribosyl-ATP | cytosol | 2.4.2.17 | BD94_RS06640 | -
Phosphoribosyl-ATP pyrophosphohydrolase | H2O + Phosphoribosyl-ATP -> PPi + 2 H+ + Phosphoribosyl-AMP | cytosol | 3.6.1.31 | BD94_RS06595 | -
1-(5-phospho-D-ribosyl)-AMP 1,6-hydrolase | H2O + Phosphoribosyl-AMP <-> phosphoribosylformiminoaicar-phosphate | cytosol | 3.5.4.19 | BD94_RS06595 | -
N-(5'-Phospho-D-ribosylformimino)-5-amino-1- (5''-phospho-D-ribosyl)-4-imidazolecarboxamide ketol-isomerase | H+ + phosphoribosylformiminoaicar-phosphate <-> phosphoribulosylformimino-AICAR-phosphate | cytosol | 5.3.1.16 | BD94_RS06610 | -
Imidazole-glycerol-3-phosphate synthase | L-Glutamine + phosphoribulosylformimino-AICAR-phosphate -> L-Glutamate + 2 H+ + D-erythro-imidazol-glycerol-phosphate + AICAR | cytosol | 2.4.2.-, 4.1.3.-, 4.3.2.10 | BD94_RS06620 and BD94_RS06600 | -
D-erythro-1-(Imidazol-4-yl)glycerol 3-phosphate hydro-lyase | D-erythro-imidazol-glycerol-phosphate -> H2O + imidazole acetol-phosphate | cytosol | 4.2.1.19 | BD94_RS06625 | -
L-Histidinol-phosphate phosphohydrolase | H2O + L-histidinol-phosphate -> Phosphate + L-Histidinol | cytosol | 3.1.3.15 | BD94_RS06625 | -
L-Histidinol:NAD+ oxidoreductase | NAD + L-Histidinol <-> NADH + H+ + L-Histidinal | cytosol | 1.1.1.23 | BD94_RS06635 | -
L-Histidinal:NAD+ oxidoreductase | H2O + NAD + L-Histidinal -> NADH + 2 H+ + L-Histidine | cytosol | 1.1.1.23 | BD94_RS06635 | -
L-histidine ammonia-lyase (urocanate-forming) | L-Histidine -> NH3 + Urocanate | cytosol | 4.3.1.3 | BD94_RS01715 | -
4,5-Dihydro-4-oxo-5-imidazolepropanoate hydro-lyase | H+ + 4-Imidazolone-5-propanoate <-> H2O + Urocanate | cytosol | 4.2.1.49 | BD94_RS06800 | -
4-imidazolone-5-propanoate amidohydrolase | H2O + H+ + 4-Imidazolone-5-propanoate -> N-Formimino-L-glutamate | cytosol | 3.5.2.7 | BD94_RS01635 | -
Imidazole acetaldehyde:NAD+ oxidoreductase | H2O + NAD + Imidazole acetaldehyde -> NADH + 2 H+ + 4-Imidazoleacetate | cytosol | 1.2.1.3 | BD94_RS15110 | -